phaeogem Ectocarpus sp3 FEMALE, a genome-scale metabolic model of Ectocarpus: subsystems with one or two reactions (part 5 of 11)

- β-D-fructofuranose + ATP -> H+ + β-D-fructofuranose 6-phosphate + ADP in the cytosol. ATP:D-fructose 6-phosphotransferase, encoded by (Ecto_sp3_F_contig3909_10622_1) or (Ecto_sp3_F_contig7681_15841_1) or (Ecto_sp3_F_contig7681_15841_1 and Ecto_sp3_F_contig51091_12656_1) or (Ecto_sp3_F_contig5287_12923_1) or (Ecto_sp3_F_contig1628_4250_1).
Subsystem: sucrose degradation VII (sucrose 3-dehydrogenase)

- β-D-fructofuranose + ATP -> H+ + β-D-fructofuranose 6-phosphate + ADP in the cytosol. ATP:D-fructose 6-phosphotransferase, encoded by (Ecto_sp3_F_contig3909_10622_1) or (Ecto_sp3_F_contig7681_15841_1) or (Ecto_sp3_F_contig7681_15841_1 and Ecto_sp3_F_contig51091_12656_1) or (Ecto_sp3_F_contig5287_12923_1) or (Ecto_sp3_F_contig1628_4250_1).
Subsystem: sucrose degradation I (sucrose phosphotransferase)

- L-galactono-1,4-lactone + 2 an oxidized c-type cytochrome -> L-ascorbate + 2 a reduced c-type cytochrome + 3 H+ in the cytosol. GLDHase, encoded by (Ecto_sp3_F_contig6820_14903_1) or (Ecto_sp3_F_contig8526_16713_1) or (Ecto_sp3_F_contig9015_17197_1 and Ecto_sp3_F_contig8526_16713_1).
- D-galactopyranuronate <-> aldehydo-D-galacturonate in the cytosol. RXN-14753, no gene assigned.
Subsystem: L-ascorbate biosynthesis VII (plants, D-galacturonate pathway)

- a lactotetraosylceramide + GDP-β-L-fucose -> a III2-α-fucosyllactotetraosylceramide + GDP + H+ in the cytosol. GDP fucose-lactose fucosyltransferase, encoded by (Ecto_sp3_F_contig8703_16882_1) or (Ecto_sp3_F_contig458_11752_1).
- UDP-α-D-galactose + a β-D-glucosyl-N-acylsphingosine -> a lactosylceramide + H+ + UDP in the cytosol. 1-4 galactosyltransferase, encoded by Ecto_sp3_F_contig2681_8030_1.
Subsystem: lacto-series glycosphingolipids biosynthesis

- a homogalacturonan + H2O -> a homogalacturonan + D-galactopyranuronate in the cytosol. Poly(1,4-alpha-D-galacturonate) galacturonohydrolase, encoded by Ecto_sp3_F_contig11739_1448_1.
- D-galactopyranuronate <-> aldehydo-D-galacturonate in the cytosol. RXN-14753, no gene assigned.
Subsystem: pectin degradation II

- a 5,10-methenyltetrahydrofolate + H2O <-> an N10-formyltetrahydrofolate + H+ in the cytosol. 5,10-Methenyltetrahydrofolate 5-hydrolase(decyclizing), encoded by (Ecto_sp3_F_contig1833_5245_1) or (Ecto_sp3_F_contig19965_5910_1) or (Ecto_sp3_F_contig2546_7665_1) or (Ecto_sp3_F_contig1039_424_1).
- an N10-formyltetrahydrofolate + N1-(5-phospho-β-D-ribosyl)glycinamide <-> a tetrahydrofolate + N2-formyl-N1-(5-phospho-β-D-ribosyl)glycinamide + H+ in the cytosol. 10-Formyltetrahydrofolate:5'-phosphoribosylglycinamide, encoded by (Ecto_sp3_F_contig860_16784_1) or (Ecto_sp3_F_contig692_15013_1) or (Ecto_sp3_F_contig415_11042_1 and Ecto_sp3_F_contig2568_7729_1) or (Ecto_sp3_F_contig692_15013_1 and Ecto_sp3_F_contig860_16784_1).
Subsystem: tetrahydrofolate salvage from 5,10-methenyltetrahydrofolate

- GDP-α-D-mannose -> GDP-4-dehydro-α-D-rhamnose + H2O in the cytosol. GDPmannose 4,6-hydro-lyase, encoded by Ecto_sp3_F_contig2697_8075_1.
- GDP-4-dehydro-α-D-rhamnose + NAD(P)H + H+ -> GDP-α-D-rhamnose + NAD(P)+ in the cytosol. GDP-4-dehydro-D-rhamnose reductase, encoded by Ecto_sp3_F_contig373_10315_1.
Subsystem: GDP-D-rhamnose biosynthesis

- GDP-α-D-mannose -> GDP-4-dehydro-α-D-rhamnose + H2O in the cytosol. GDPmannose 4,6-hydro-lyase, encoded by Ecto_sp3_F_contig2697_8075_1.
- GDP-4-dehydro-α-D-rhamnose + NAD(P)H + H+ -> GDP-6-deoxy-α-D-talose + NAD(P)+ in the cytosol. GDP-4-dehydro-D-rhamnose reductase, encoded by Ecto_sp3_F_contig373_10315_1.
Subsystem: GDP-6-deoxy-D-talose biosynthesis

- GDP-α-D-mannose + 2 NAD+ + H2O -> 3 H+ + GDP-α-D-mannuronate + 2 NADH in the cytosol. GDP-D-mannose:NAD+ 6-oxidoreductase, encoded by Ecto_sp3_F_contig4454_11552_1.
- mannuronan -> alginate in the cytosol. RXN-9839, encoded by (Ecto_sp3_F_contig13292_2509_1) or (Ecto_sp3_F_contig5174_12760_1) or (Ecto_sp3_F_contig11539_1298_1) or (Ecto_sp3_F_contig1782_4985_1) or (Ecto_sp3_F_contig8302_16505_1) or (Ecto_sp3_F_contig8182_16381_1) or (Ecto_sp3_F_contig4286_11266_1).
Subsystem: alginate biosynthesis I (algal)

- GDP-α-D-mannose + 2 NAD+ + H2O -> 3 H+ + GDP-α-D-mannuronate + 2 NADH in the cytosol. GDP-D-mannose:NAD+ 6-oxidoreductase, encoded by Ecto_sp3_F_contig4454_11552_1.
- mannuronan -> alginate in the cytosol. RXN-9839, encoded by (Ecto_sp3_F_contig13292_2509_1) or (Ecto_sp3_F_contig5174_12760_1) or (Ecto_sp3_F_contig11539_1298_1) or (Ecto_sp3_F_contig1782_4985_1) or (Ecto_sp3_F_contig8302_16505_1) or (Ecto_sp3_F_contig8182_16381_1) or (Ecto_sp3_F_contig4286_11266_1).
Subsystem: alginate biosynthesis II (bacterial)

- GDP-α-D-mannose -> GDP-4-dehydro-α-D-rhamnose + H2O in the cytosol. GDPmannose 4,6-hydro-lyase, encoded by Ecto_sp3_F_contig2697_8075_1.
Subsystem: GDP-D-perosamine biosynthesis

- GDP-α-D-mannose -> GDP-4-dehydro-α-D-rhamnose + H2O in the cytosol. GDPmannose 4,6-hydro-lyase, encoded by Ecto_sp3_F_contig2697_8075_1.
Subsystem: GDP-L-fucose biosynthesis I (from GDP-D-mannose)

- GDP-α-D-mannose -> GDP-4-dehydro-α-D-rhamnose + H2O in the cytosol. GDPmannose 4,6-hydro-lyase, encoded by Ecto_sp3_F_contig2697_8075_1.
Subsystem: GDP-L-colitose biosynthesis

- GDP-α-D-mannose -> GDP-4-dehydro-α-D-rhamnose + H2O in the cytosol. GDPmannose 4,6-hydro-lyase, encoded by Ecto_sp3_F_contig2697_8075_1.
Subsystem: GDP-N-formyl-alpha-D-perosamine biosynthesis

- GDP-α-D-mannose -> GDP-4-dehydro-α-D-rhamnose + H2O in the cytosol. GDPmannose 4,6-hydro-lyase, encoded by Ecto_sp3_F_contig2697_8075_1.
Subsystem: PWY-8225

- GDP-α-D-mannose -> GDP-4-dehydro-α-D-rhamnose + H2O in the cytosol. GDPmannose 4,6-hydro-lyase, encoded by Ecto_sp3_F_contig2697_8075_1.
Subsystem: GDP-mycosamine biosynthesis

- UTP + α-D-glucopyranose 1-phosphate + H+ <-> UDP-α-D-glucose + diphosphate in the cytosol. UTP:alpha-D-glucose-1-phosphate uridylyltransferase, encoded by (Ecto_sp3_F_contig2162_6503_1) or (Ecto_sp3_F_contig239_7213_1 and Ecto_sp3_F_contig12879_2241_1) or (Ecto_sp3_F_contig5260_12884_1) or (Ecto_sp3_F_contig6389_14435_1) or (Ecto_sp3_F_contig10163_248_1) or (Ecto_sp3_F_contig239_7213_1) or (Ecto_sp3_F_contig12273_1827_1) or (Ecto_sp3_F_contig12879_2241_1) or (Ecto_sp3_F_contig914_17306_1).
- α-D-glucopyranose 1-phosphate <-> D-glucopyranose 6-phosphate in the cytosol. alpha-D-Glucose 1-phosphate 1,6-phosphomutase, encoded by (Ecto_sp3_F_contig17384_4783_1 and Ecto_sp3_F_contig20458_6094_1) or (Ecto_sp3_F_contig288_8546_1) or (Ecto_sp3_F_contig47286_12038_1) or (Ecto_sp3_F_contig5285_12921_1) or (Ecto_sp3_F_contig20458_6094_1) or (Ecto_sp3_F_contig5260_12884_1) or (Ecto_sp3_F_contig51774_12765_1) or (Ecto_sp3_F_contig1_7_1) or (Ecto_sp3_F_contig17384_4783_1) or (Ecto_sp3_F_contig288_8546_1 and Ecto_sp3_F_contig51656_12749_1 and Ecto_sp3_F_contig47286_12038_1).
Subsystem: UDP-alpha-D-glucose biosynthesis I

- D-glucopyranose + ATP -> D-glucopyranose 6-phosphate + ADP + H+ in the cytosol. hexokinase, encoded by (Ecto_sp3_F_contig12019_1642_1) or (Ecto_sp3_F_contig3909_10622_1) or (Ecto_sp3_F_contig1929_5629_1) or (Ecto_sp3_F_contig8340_16537_1) or (Ecto_sp3_F_contig7681_15841_1).
Subsystem: trehalose degradation I (low osmolarity)

- D-glucopyranose + ATP -> D-glucopyranose 6-phosphate + ADP + H+ in the cytosol. hexokinase, encoded by (Ecto_sp3_F_contig12019_1642_1) or (Ecto_sp3_F_contig3909_10622_1) or (Ecto_sp3_F_contig1929_5629_1) or (Ecto_sp3_F_contig8340_16537_1) or (Ecto_sp3_F_contig7681_15841_1).
- α,α-trehalose + H2O -> β-D-glucopyranose + α-D-glucopyranose in the cytosol. alpha,alpha-trehalase, encoded by (Ecto_sp3_F_contig7710_15871_1) or (Ecto_sp3_F_contig27374_8174_1 and Ecto_sp3_F_contig27934_8331_1) or (Ecto_sp3_F_contig18655_5376_1) or (Ecto_sp3_F_contig8108_16298_1) or (Ecto_sp3_F_contig3898_10605_1) or (Ecto_sp3_F_contig27934_8331_1) or (Ecto_sp3_F_contig33045_9504_1) or (Ecto_sp3_F_contig27374_8174_1) or (Ecto_sp3_F_contig27374_8174_1 and Ecto_sp3_F_contig18655_5376_1 and Ecto_sp3_F_contig27934_8331_1) or (Ecto_sp3_F_contig60337_13998_1 and Ecto_sp3_F_contig8108_16298_1).
Subsystem: trehalose degradation II (cytosolic)

- D-glucopyranose + ATP -> D-glucopyranose 6-phosphate + ADP + H+ in the cytosol. hexokinase, encoded by (Ecto_sp3_F_contig12019_1642_1) or (Ecto_sp3_F_contig3909_10622_1) or (Ecto_sp3_F_contig1929_5629_1) or (Ecto_sp3_F_contig8340_16537_1) or (Ecto_sp3_F_contig7681_15841_1).
- α-D-glucopyranose 1-phosphate <-> D-glucopyranose 6-phosphate in the cytosol. alpha-D-Glucose 1-phosphate 1,6-phosphomutase, encoded by (Ecto_sp3_F_contig17384_4783_1 and Ecto_sp3_F_contig20458_6094_1) or (Ecto_sp3_F_contig288_8546_1) or (Ecto_sp3_F_contig47286_12038_1) or (Ecto_sp3_F_contig5285_12921_1) or (Ecto_sp3_F_contig20458_6094_1) or (Ecto_sp3_F_contig5260_12884_1) or (Ecto_sp3_F_contig51774_12765_1) or (Ecto_sp3_F_contig1_7_1) or (Ecto_sp3_F_contig17384_4783_1) or (Ecto_sp3_F_contig288_8546_1 and Ecto_sp3_F_contig51656_12749_1 and Ecto_sp3_F_contig47286_12038_1).
Subsystem: trehalose degradation V

- D-glucopyranose + ATP -> D-glucopyranose 6-phosphate + ADP + H+ in the cytosol. hexokinase, encoded by (Ecto_sp3_F_contig12019_1642_1) or (Ecto_sp3_F_contig3909_10622_1) or (Ecto_sp3_F_contig1929_5629_1) or (Ecto_sp3_F_contig8340_16537_1) or (Ecto_sp3_F_contig7681_15841_1).
Subsystem: trehalose degradation IV

- D-glucopyranose + ATP -> D-glucopyranose 6-phosphate + ADP + H+ in the cytosol. hexokinase, encoded by (Ecto_sp3_F_contig12019_1642_1) or (Ecto_sp3_F_contig3909_10622_1) or (Ecto_sp3_F_contig1929_5629_1) or (Ecto_sp3_F_contig8340_16537_1) or (Ecto_sp3_F_contig7681_15841_1).
- α-D-glucopyranose 1-phosphate <-> D-glucopyranose 6-phosphate in the cytosol. alpha-D-Glucose 1-phosphate 1,6-phosphomutase, encoded by (Ecto_sp3_F_contig17384_4783_1 and Ecto_sp3_F_contig20458_6094_1) or (Ecto_sp3_F_contig288_8546_1) or (Ecto_sp3_F_contig47286_12038_1) or (Ecto_sp3_F_contig5285_12921_1) or (Ecto_sp3_F_contig20458_6094_1) or (Ecto_sp3_F_contig5260_12884_1) or (Ecto_sp3_F_contig51774_12765_1) or (Ecto_sp3_F_contig1_7_1) or (Ecto_sp3_F_contig17384_4783_1) or (Ecto_sp3_F_contig288_8546_1 and Ecto_sp3_F_contig51656_12749_1 and Ecto_sp3_F_contig47286_12038_1).
Subsystem: GDP-glucose biosynthesis

- D-gluconate + NAD(P)+ <-> 5-dehydro-D-gluconate + NAD(P)H + H+ in the cytosol. D-Gluconate:NAD+ 5-oxidoreductase, encoded by Ecto_sp3_F_contig17085_4656_1.
- ATP + D-gluconate -> D-gluconate 6-phosphate + ADP + H+ in the cytosol. ATP:D-Gluconate 6-phosphotransferase, encoded by Ecto_sp3_F_contig502_12527_1.
Subsystem: L-idonate degradation

- ATP + D-gluconate -> D-gluconate 6-phosphate + ADP + H+ in the cytosol. ATP:D-Gluconate 6-phosphotransferase, encoded by Ecto_sp3_F_contig502_12527_1.
Subsystem: D-gluconate degradation

- D-glucono-1,5-lactone + H2O -> H+ + D-gluconate in the cytosol. D-Glucono-1,5-lactone lactonohydrolase, encoded by (Ecto_sp3_F_contig3213_9315_1) or (Ecto_sp3_F_contig235_7101_1) or (Ecto_sp3_F_contig3211_9312_1).
- ATP + D-gluconate -> D-gluconate 6-phosphate + ADP + H+ in the cytosol. ATP:D-Gluconate 6-phosphotransferase, encoded by Ecto_sp3_F_contig502_12527_1.
Subsystem: sorbitol biosynthesis II

- D-glucono-1,5-lactone + H2O -> H+ + D-gluconate in the cytosol. D-Glucono-1,5-lactone lactonohydrolase, encoded by (Ecto_sp3_F_contig3213_9315_1) or (Ecto_sp3_F_contig235_7101_1) or (Ecto_sp3_F_contig3211_9312_1).
Subsystem: glucose degradation (oxidative)

- D-glucono-1,5-lactone + H2O -> H+ + D-gluconate in the cytosol. D-Glucono-1,5-lactone lactonohydrolase, encoded by (Ecto_sp3_F_contig3213_9315_1) or (Ecto_sp3_F_contig235_7101_1) or (Ecto_sp3_F_contig3211_9312_1).
Subsystem: L-ascorbate biosynthesis VI (engineered pathway)

- NAD(P)+ + H2O + L-glutamate <-> NAD(P)H + 2-oxoglutarate + ammonium + H+ in the cytosol. L-Glutamate:NAD+ oxidoreductase (deaminating), encoded by Ecto_sp3_F_contig312_9095_1.
- succinate semialdehyde + H2O + NAD+ -> succinate + NADH + 2 H+ in the cytosol. Succinate-semialdehyde:NAD+ oxidoreductase, encoded by Ecto_sp3_F_contig2093_6260_1.
Subsystem: GABA shunt

- NAD(P)+ + H2O + L-glutamate <-> NAD(P)H + 2-oxoglutarate + ammonium + H+ in the cytosol. L-Glutamate:NAD+ oxidoreductase (deaminating), encoded by Ecto_sp3_F_contig312_9095_1.
Subsystem: L-glutamate degradation X

- NAD(P)+ + H2O + L-glutamate <-> NAD(P)H + 2-oxoglutarate + ammonium + H+ in the cytosol. L-Glutamate:NAD+ oxidoreductase (deaminating), encoded by Ecto_sp3_F_contig312_9095_1.
Subsystem: L-glutamate biosynthesis II

- H2O + L-glutamate + NAD+ <-> 2-oxoglutarate + ammonium + NADH + H+ in the cytosol. L-Glutamate:NAD+ oxidoreductase (deaminating), encoded by (Ecto_sp3_F_contig1744_4816_1) or (Ecto_sp3_F_contig312_9095_1).
Subsystem: ethene biosynthesis IV (engineered)

- H2O + L-glutamate + NAD+ <-> 2-oxoglutarate + ammonium + NADH + H+ in the cytosol. L-Glutamate:NAD+ oxidoreductase (deaminating), encoded by (Ecto_sp3_F_contig1744_4816_1) or (Ecto_sp3_F_contig312_9095_1).
- (R)-2-hydroxyglutarate + NAD+ <-> 2-oxoglutarate + NADH + H+ in the cytosol. KETOGLUTREDUCT-RXN, encoded by (Ecto_sp3_F_contig7383_15520_1) or (Ecto_sp3_F_contig7864_16018_1) or (Ecto_sp3_F_contig6837_14920_1).
Subsystem: L-glutamate degradation XI (reductive Stickland reaction)

- H2O + L-glutamate + NAD+ <-> 2-oxoglutarate + ammonium + NADH + H+ in the cytosol. L-Glutamate:NAD+ oxidoreductase (deaminating), encoded by (Ecto_sp3_F_contig1744_4816_1) or (Ecto_sp3_F_contig312_9095_1).
Subsystem: 4-aminobutanoate degradation V

- H2O + L-glutamate + NAD+ <-> 2-oxoglutarate + ammonium + NADH + H+ in the cytosol. L-Glutamate:NAD+ oxidoreductase (deaminating), encoded by (Ecto_sp3_F_contig1744_4816_1) or (Ecto_sp3_F_contig312_9095_1).
Subsystem: L-glutamate degradation I

- 2-oxoglutarate + L-glutamine + 2 a reduced ferredoxin [iron-sulfur] cluster + 2 H+ -> 2 an oxidized ferredoxin [iron-sulfur] cluster + 2 L-glutamate in the cytosol. L-glutamate:ferredoxin oxidoreductase (transaminating), encoded by (Ecto_sp3_F_contig7140_15241_1) or (Ecto_sp3_F_contig7603_15766_1) or (Ecto_sp3_F_contig8143_16341_1) or (Ecto_sp3_F_contig7195_15303_1) or (Ecto_sp3_F_contig329_9474_1) or (Ecto_sp3_F_contig4837_12235_1) or (Ecto_sp3_F_contig8143_16341_1 and Ecto_sp3_F_contig7195_15303_1 and Ecto_sp3_F_contig7140_15241_1) or (Ecto_sp3_F_contig4837_12235_1 and Ecto_sp3_F_contig8449_16637_1).
Subsystem: L-glutamate biosynthesis V

- 2-oxoglutarate + L-glutamine + 2 a reduced ferredoxin [iron-sulfur] cluster + 2 H+ -> 2 an oxidized ferredoxin [iron-sulfur] cluster + 2 L-glutamate in the cytosol. L-glutamate:ferredoxin oxidoreductase (transaminating), encoded by (Ecto_sp3_F_contig7140_15241_1) or (Ecto_sp3_F_contig7603_15766_1) or (Ecto_sp3_F_contig8143_16341_1) or (Ecto_sp3_F_contig7195_15303_1) or (Ecto_sp3_F_contig329_9474_1) or (Ecto_sp3_F_contig4837_12235_1) or (Ecto_sp3_F_contig8143_16341_1 and Ecto_sp3_F_contig7195_15303_1 and Ecto_sp3_F_contig7140_15241_1) or (Ecto_sp3_F_contig4837_12235_1 and Ecto_sp3_F_contig8449_16637_1).
- succinate semialdehyde + H2O + NAD+ -> succinate + NADH + 2 H+ in the cytosol. Succinate-semialdehyde:NAD+ oxidoreductase, encoded by Ecto_sp3_F_contig2093_6260_1.
Subsystem: PWY-8346

- 2-oxoglutarate + L-glutamine + 2 a reduced ferredoxin [iron-sulfur] cluster + 2 H+ -> 2 an oxidized ferredoxin [iron-sulfur] cluster + 2 L-glutamate in the cytosol. L-glutamate:ferredoxin oxidoreductase (transaminating), encoded by (Ecto_sp3_F_contig7140_15241_1) or (Ecto_sp3_F_contig7603_15766_1) or (Ecto_sp3_F_contig8143_16341_1) or (Ecto_sp3_F_contig7195_15303_1) or (Ecto_sp3_F_contig329_9474_1) or (Ecto_sp3_F_contig4837_12235_1) or (Ecto_sp3_F_contig8143_16341_1 and Ecto_sp3_F_contig7195_15303_1 and Ecto_sp3_F_contig7140_15241_1) or (Ecto_sp3_F_contig4837_12235_1 and Ecto_sp3_F_contig8449_16637_1).
- ammonium + L-glutamate + ATP -> H+ + L-glutamine + ADP + phosphate in the cytosol. L-Glutamate:ammonia ligase (ADP-forming), encoded by (Ecto_sp3_F_contig667_14730_1) or (Ecto_sp3_F_contig21568_6478_1) or (Ecto_sp3_F_contig5816_13724_1) or (Ecto_sp3_F_contig13805_2810_1) or (Ecto_sp3_F_contig20008_5936_1) or (Ecto_sp3_F_contig46915_11967_1 and Ecto_sp3_F_contig20008_5936_1) or (Ecto_sp3_F_contig21568_6478_1 and Ecto_sp3_F_contig46915_11967_1 and Ecto_sp3_F_contig20008_5936_1) or (Ecto_sp3_F_contig46915_11967_1).
Subsystem: ammonia assimilation cycle II

- L-glutamine + 2-oxoglutarate + NADH + H+ -> 2 L-glutamate + NAD+ in the cytosol. L-glutamate:NAD+ oxidoreductase (transaminating), encoded by (Ecto_sp3_F_contig4837_12235_1) or (Ecto_sp3_F_contig8449_16637_1) or (Ecto_sp3_F_contig329_9474_1) or (Ecto_sp3_F_contig4837_12235_1 and Ecto_sp3_F_contig8449_16637_1) or (Ecto_sp3_F_contig8143_16341_1) or (Ecto_sp3_F_contig7195_15303_1) or (Ecto_sp3_F_contig7140_15241_1) or (Ecto_sp3_F_contig8143_16341_1 and Ecto_sp3_F_contig7195_15303_1 and Ecto_sp3_F_contig7140_15241_1).
- ammonium + L-glutamate + ATP -> H+ + L-glutamine + ADP + phosphate in the cytosol. L-Glutamate:ammonia ligase (ADP-forming), encoded by (Ecto_sp3_F_contig667_14730_1) or (Ecto_sp3_F_contig21568_6478_1) or (Ecto_sp3_F_contig5816_13724_1) or (Ecto_sp3_F_contig13805_2810_1) or (Ecto_sp3_F_contig20008_5936_1) or (Ecto_sp3_F_contig46915_11967_1 and Ecto_sp3_F_contig20008_5936_1) or (Ecto_sp3_F_contig21568_6478_1 and Ecto_sp3_F_contig46915_11967_1 and Ecto_sp3_F_contig20008_5936_1) or (Ecto_sp3_F_contig46915_11967_1).
Subsystem: ammonia assimilation cycle I

- L-glutamine + 2-oxoglutarate + NADH + H+ -> 2 L-glutamate + NAD+ in the cytosol. L-glutamate:NAD+ oxidoreductase (transaminating), encoded by (Ecto_sp3_F_contig4837_12235_1) or (Ecto_sp3_F_contig8449_16637_1) or (Ecto_sp3_F_contig329_9474_1) or (Ecto_sp3_F_contig4837_12235_1 and Ecto_sp3_F_contig8449_16637_1) or (Ecto_sp3_F_contig8143_16341_1) or (Ecto_sp3_F_contig7195_15303_1) or (Ecto_sp3_F_contig7140_15241_1) or (Ecto_sp3_F_contig8143_16341_1 and Ecto_sp3_F_contig7195_15303_1 and Ecto_sp3_F_contig7140_15241_1).
Subsystem: L-glutamate biosynthesis IV

- L-glutamine + 2-oxoglutarate + NADPH + H+ -> 2 L-glutamate + NADP+ in the cytosol. L-Glutamate:NADP+ oxidoreductase (transaminating), encoded by (Ecto_sp3_F_contig4837_12235_1 and Ecto_sp3_F_contig8449_16637_1) or (Ecto_sp3_F_contig8143_16341_1) or (Ecto_sp3_F_contig329_9474_1) or (Ecto_sp3_F_contig8449_16637_1) or (Ecto_sp3_F_contig4837_12235_1) or (Ecto_sp3_F_contig7195_15303_1) or (Ecto_sp3_F_contig7140_15241_1) or (Ecto_sp3_F_contig8143_16341_1 and Ecto_sp3_F_contig7195_15303_1 and Ecto_sp3_F_contig7140_15241_1).
Subsystem: L-glutamine degradation II

- L-glutamine + H2O -> L-glutamate + ammonia + H+ in the cytosol. L-Glutamine amidohydrolase, encoded by Ecto_sp3_F_contig6808_14882_1.
Subsystem: L-glutamate biosynthesis I

- L-glutamine + H2O -> L-glutamate + ammonia + H+ in the cytosol. L-Glutamine amidohydrolase, encoded by Ecto_sp3_F_contig6808_14882_1.
Subsystem: L-asparagine biosynthesis III (tRNA-dependent)

- L-glutamine + H2O -> L-glutamate + ammonia + H+ in the cytosol. L-Glutamine amidohydrolase, encoded by Ecto_sp3_F_contig6808_14882_1.
Subsystem: L-glutamine degradation I

- L-glutamine + H2O -> L-glutamate + ammonia + H+ in the cytosol. L-Glutamine amidohydrolase, encoded by Ecto_sp3_F_contig6808_14882_1.
- L-glutamate + ATP + a tRNAGln -> an L-glutamyl-[tRNAGln] + AMP + diphosphate in the cytosol. RXN-9386, encoded by Ecto_sp3_F_contig1831_5235_1.
Subsystem: glutaminyl-tRNAgln biosynthesis via transamidation

- L-glutamine + H2O -> L-glutamate + ammonia + H+ in the cytosol. L-Glutamine amidohydrolase, encoded by Ecto_sp3_F_contig6808_14882_1.
- ammonium + L-glutamate + ATP -> H+ + L-glutamine + ADP + phosphate in the cytosol. L-Glutamate:ammonia ligase (ADP-forming), encoded by (Ecto_sp3_F_contig667_14730_1) or (Ecto_sp3_F_contig21568_6478_1) or (Ecto_sp3_F_contig5816_13724_1) or (Ecto_sp3_F_contig13805_2810_1) or (Ecto_sp3_F_contig20008_5936_1) or (Ecto_sp3_F_contig46915_11967_1 and Ecto_sp3_F_contig20008_5936_1) or (Ecto_sp3_F_contig21568_6478_1 and Ecto_sp3_F_contig46915_11967_1 and Ecto_sp3_F_contig20008_5936_1) or (Ecto_sp3_F_contig46915_11967_1).
Subsystem: ammonia assimilation cycle III

- ammonium + L-glutamate + ATP -> H+ + L-glutamine + ADP + phosphate in the cytosol. L-Glutamate:ammonia ligase (ADP-forming), encoded by (Ecto_sp3_F_contig667_14730_1) or (Ecto_sp3_F_contig21568_6478_1) or (Ecto_sp3_F_contig5816_13724_1) or (Ecto_sp3_F_contig13805_2810_1) or (Ecto_sp3_F_contig20008_5936_1) or (Ecto_sp3_F_contig46915_11967_1 and Ecto_sp3_F_contig20008_5936_1) or (Ecto_sp3_F_contig21568_6478_1 and Ecto_sp3_F_contig46915_11967_1 and Ecto_sp3_F_contig20008_5936_1) or (Ecto_sp3_F_contig46915_11967_1).
Subsystem: L-aspartate degradation II (aerobic)

- ammonium + L-glutamate + ATP -> H+ + L-glutamine + ADP + phosphate in the cytosol. L-Glutamate:ammonia ligase (ADP-forming), encoded by (Ecto_sp3_F_contig667_14730_1) or (Ecto_sp3_F_contig21568_6478_1) or (Ecto_sp3_F_contig5816_13724_1) or (Ecto_sp3_F_contig13805_2810_1) or (Ecto_sp3_F_contig20008_5936_1) or (Ecto_sp3_F_contig46915_11967_1 and Ecto_sp3_F_contig20008_5936_1) or (Ecto_sp3_F_contig21568_6478_1 and Ecto_sp3_F_contig46915_11967_1 and Ecto_sp3_F_contig20008_5936_1) or (Ecto_sp3_F_contig46915_11967_1).
Subsystem: L-aspartate degradation III (anaerobic)

- ammonium + L-glutamate + ATP -> H+ + L-glutamine + ADP + phosphate in the cytosol. L-Glutamate:ammonia ligase (ADP-forming), encoded by (Ecto_sp3_F_contig667_14730_1) or (Ecto_sp3_F_contig21568_6478_1) or (Ecto_sp3_F_contig5816_13724_1) or (Ecto_sp3_F_contig13805_2810_1) or (Ecto_sp3_F_contig20008_5936_1) or (Ecto_sp3_F_contig46915_11967_1 and Ecto_sp3_F_contig20008_5936_1) or (Ecto_sp3_F_contig21568_6478_1 and Ecto_sp3_F_contig46915_11967_1 and Ecto_sp3_F_contig20008_5936_1) or (Ecto_sp3_F_contig46915_11967_1).
Subsystem: L-glutamine biosynthesis I

- L-glutamate + L-cysteine + ATP -> H+ + γ-L-glutamyl-L-cysteine + ADP + phosphate in the cytosol. L-Glutamate:L-cysteine gamma-ligase (ADP-forming), encoded by (Ecto_sp3_F_contig16780_4512_1 and Ecto_sp3_F_contig2077_6206_1) or (Ecto_sp3_F_contig3578_10028_1) or (Ecto_sp3_F_contig2077_6206_1) or (Ecto_sp3_F_contig16780_4512_1 and Ecto_sp3_F_contig2077_6206_1 and Ecto_sp3_F_contig3578_10028_1).
- glycine + γ-L-glutamyl-L-cysteine + ATP -> H+ + glutathione + ADP + phosphate in the cytosol. gamma-L-Glutamyl-L-cysteine:glycine ligase (ADP-forming), encoded by (Ecto_sp3_F_contig4525_11679_1) or (Ecto_sp3_F_contig4851_12262_1).
Subsystem: glutathione biosynthesis

- L-glutamate + L-cysteine + ATP -> H+ + γ-L-glutamyl-L-cysteine + ADP + phosphate in the cytosol. L-Glutamate:L-cysteine gamma-ligase (ADP-forming), encoded by (Ecto_sp3_F_contig16780_4512_1 and Ecto_sp3_F_contig2077_6206_1) or (Ecto_sp3_F_contig3578_10028_1) or (Ecto_sp3_F_contig2077_6206_1) or (Ecto_sp3_F_contig16780_4512_1 and Ecto_sp3_F_contig2077_6206_1 and Ecto_sp3_F_contig3578_10028_1).
Subsystem: ergothioneine biosynthesis I (bacteria)

- L-glutamate + L-cysteine + ATP -> H+ + γ-L-glutamyl-L-cysteine + ADP + phosphate in the cytosol. L-Glutamate:L-cysteine gamma-ligase (ADP-forming), encoded by (Ecto_sp3_F_contig16780_4512_1 and Ecto_sp3_F_contig2077_6206_1) or (Ecto_sp3_F_contig3578_10028_1) or (Ecto_sp3_F_contig2077_6206_1) or (Ecto_sp3_F_contig16780_4512_1 and Ecto_sp3_F_contig2077_6206_1 and Ecto_sp3_F_contig3578_10028_1).
Subsystem: homoglutathione biosynthesis

- L-glutamate + H2O + NADP+ <-> ammonium + 2-oxoglutarate + NADPH + H+ in the cytosol. L-Glutamate:NADP+ oxidoreductase (deaminating), encoded by (Ecto_sp3_F_contig312_9095_1) or (Ecto_sp3_F_contig4100_10963_1).
Subsystem: L-glutamate biosynthesis III

- glycerone phosphate + NAD(P)H + H+ -> sn-glycerol 3-phosphate + NAD(P)+ in the cytosol. sn-Glycerol-3-phosphate:NAD+ 2-oxidoreductase, encoded by Ecto_sp3_F_contig3446_9778_1.
- α-D-glucopyranose 1-phosphate <-> D-glucopyranose 6-phosphate in the cytosol. alpha-D-Glucose 1-phosphate 1,6-phosphomutase, encoded by (Ecto_sp3_F_contig17384_4783_1 and Ecto_sp3_F_contig20458_6094_1) or (Ecto_sp3_F_contig288_8546_1) or (Ecto_sp3_F_contig47286_12038_1) or (Ecto_sp3_F_contig5285_12921_1) or (Ecto_sp3_F_contig20458_6094_1) or (Ecto_sp3_F_contig5260_12884_1) or (Ecto_sp3_F_contig51774_12765_1) or (Ecto_sp3_F_contig1_7_1) or (Ecto_sp3_F_contig17384_4783_1) or (Ecto_sp3_F_contig288_8546_1 and Ecto_sp3_F_contig51656_12749_1 and Ecto_sp3_F_contig47286_12038_1).
Subsystem: glucosylglycerol biosynthesis

- glycerol + ATP <-> H+ + sn-glycerol 3-phosphate + ADP in the cytosol. ATP:glycerol 3-phosphotransferase, encoded by Ecto_sp3_F_contig2744_8199_1.
- an electron-transfer quinone + sn-glycerol 3-phosphate -> an electron-transfer quinol + glycerone phosphate in the cytosol. DL-glycerol 3-phosphate oxidase (misleading), encoded by (Ecto_sp3_F_contig12325_1860_1) or (Ecto_sp3_F_contig57_13544_1) or (Ecto_sp3_F_contig5909_13844_1) or (Ecto_sp3_F_contig2609_7852_1).
Subsystem: glycerol degradation I

- dihydroxyacetone + ATP -> H+ + glycerone phosphate + ADP in the cytosol. ATP:glycerone phosphotransferase, encoded by Ecto_sp3_F_contig428_11253_1.
Subsystem: glycerol degradation II

- L-arginine + glycine -> L-ornithine + guanidinoacetate in the cytosol. L-Arginine:glycine amidinotransferase, encoded by Ecto_sp3_F_contig2107_6316_1.
- S-adenosyl-L-methionine + guanidinoacetate -> H+ + S-adenosyl-L-homocysteine + creatine in the cytosol. S-Adenosyl-L-methionine:guanidinoacetate N-methyltransferase, encoded by Ecto_sp3_F_contig14978_3513_1.
Subsystem: creatine biosynthesis

- L-arginine + glycine -> L-ornithine + guanidinoacetate in the cytosol. L-Arginine:glycine amidinotransferase, encoded by Ecto_sp3_F_contig2107_6316_1.
Subsystem: guadinomine B biosynthesis

- L-arginine + glycine -> L-ornithine + guanidinoacetate in the cytosol. L-Arginine:glycine amidinotransferase, encoded by Ecto_sp3_F_contig2107_6316_1.
Subsystem: cylindrospermopsin biosynthesis

- glycolate + NAD+ <-> H+ + NADH + glyoxylate in the cytosol. Glycolate:NAD+ oxidoreductase, encoded by Ecto_sp3_F_contig11398_1190_1.
Subsystem: L-arabinose degradation IV

- glycolate + NAD+ <-> H+ + NADH + glyoxylate in the cytosol. Glycolate:NAD+ oxidoreductase, encoded by Ecto_sp3_F_contig11398_1190_1.
Subsystem: D-xylose degradation IV

- an oxidized electron carrier + glycolate -> a reduced two electron carrier + glyoxylate in the cytosol. Glycolate dehydrogenase, encoded by (predicted_C_okamuranus_07376_vs_Ecto-sp3_F_contig6744) or (predicted_C_tenellus_contig3960_1_1_vs_Ecto-sp3_F_contig6744) or (predicted_F_mitchelliae_contig7677_15533_1_vs_Ecto-sp3_F_contig6744).
Subsystem: glycolate and glyoxylate degradation III

- an oxidized electron carrier + glycolate -> a reduced two electron carrier + glyoxylate in the cytosol. Glycolate dehydrogenase, encoded by (predicted_C_okamuranus_07376_vs_Ecto-sp3_F_contig6744) or (predicted_C_tenellus_contig3960_1_1_vs_Ecto-sp3_F_contig6744) or (predicted_F_mitchelliae_contig7677_15533_1_vs_Ecto-sp3_F_contig6744).
Subsystem: glycolate and glyoxylate degradation II

- an oxidized electron carrier + glycolate -> a reduced two electron carrier + glyoxylate in the cytosol. Glycolate dehydrogenase, encoded by (predicted_C_okamuranus_07376_vs_Ecto-sp3_F_contig6744) or (predicted_C_tenellus_contig3960_1_1_vs_Ecto-sp3_F_contig6744) or (predicted_F_mitchelliae_contig7677_15533_1_vs_Ecto-sp3_F_contig6744).
Subsystem: glycolate and glyoxylate degradation I

- a glycerophosphodiester + H2O -> an alcohol + sn-glycerol 3-phosphate + H+ in the cytosol. GLYCPDIESTER-RXN, encoded by (Ecto_sp3_F_contig822_16420_1) or (Ecto_sp3_F_contig2678_8023_1 and Ecto_sp3_F_contig198_5839_1 and Ecto_sp3_F_contig2518_7593_1 and Ecto_sp3_F_contig10744_701_1 and Ecto_sp3_F_contig4635_11866_1 and Ecto_sp3_F_contig1455_3278_1 and Ecto_sp3_F_contig14769_3389_1 and Ecto_sp3_F_contig14847_3435_1 and Ecto_sp3_F_contig17475_4829_1 and Ecto_sp3_F_contig11809_1492_1 and Ecto_sp3_F_contig4933_12378_1 and Ecto_sp3_F_contig3742_10333_1 and Ecto_sp3_F_contig12363_1888_1 and Ecto_sp3_F_contig6777_14855_1 and Ecto_sp3_F_contig593_13867_1 and Ecto_sp3_F_contig11338_1152_1 and Ecto_sp3_F_contig1837_5266_1 and Ecto_sp3_F_contig3192_9269_1 and Ecto_sp3_F_contig78_15943_1 and Ecto_sp3_F_contig731_15447_1 and Ecto_sp3_F_contig18904_5466_1 and Ecto_sp3_F_contig1996_5909_1 and Ecto_sp3_F_contig29597_8734_1 and Ecto_sp3_F_contig5699_13542_1 and Ecto_sp3_F_contig515_12720_1 and Ecto_sp3_F_contig12045_1664_1 and Ecto_sp3_F_contig877_16942_1 and Ecto_sp3_F_contig1442_3202_1 and Ecto_sp3_F_contig22500_6800_1 and Ecto_sp3_F_contig11976_1612_1 and Ecto_sp3_F_contig4316_11323_1 and Ecto_sp3_F_contig5798_13693_1 and Ecto_sp3_F_contig3026_8909_1 and Ecto_sp3_F_contig2436_7342_1 and Ecto_sp3_F_contig8527_16714_1 and Ecto_sp3_F_contig11013_905_1) or (Ecto_sp3_F_contig4823_12212_1) or (Ecto_sp3_F_contig2818_8392_1) or (Ecto_sp3_F_contig2653_7964_1) or (Ecto_sp3_F_contig15363_3741_1 and Ecto_sp3_F_contig2818_8392_1) or (Ecto_sp3_F_contig476_12091_1).
- an electron-transfer quinone + sn-glycerol 3-phosphate -> an electron-transfer quinol + glycerone phosphate in the cytosol. DL-glycerol 3-phosphate oxidase (misleading), encoded by (Ecto_sp3_F_contig12325_1860_1) or (Ecto_sp3_F_contig57_13544_1) or (Ecto_sp3_F_contig5909_13844_1) or (Ecto_sp3_F_contig2609_7852_1).
Subsystem: glycerophosphodiester degradation

- L-serine + a tetrahydrofolate <-> glycine + a 5,10-methylenetetrahydrofolate + H2O in the cytosol. 5,10-Methylenetetrahydrofolate:glycine hydroxymethyltransferase, encoded by (Ecto_sp3_F_contig4235_11182_1) or (Ecto_sp3_F_contig2436_7340_1) or (Ecto_sp3_F_contig1193_1572_1).
Subsystem: glycine biosynthesis I

- (R)-S-lactoylglutathione <-> methylglyoxal + glutathione in the cytosol. (R)-S-Lactoylglutathione methylglyoxal-lyase (isomerizing), encoded by (Ecto_sp3_F_contig269_8056_1) or (Ecto_sp3_F_contig312_9098_1) or (Ecto_sp3_F_contig4158_11063_1) or (Ecto_sp3_F_contig183_5220_1) or (Ecto_sp3_F_contig157_3928_1) or (Ecto_sp3_F_contig4754_12081_1).
- (R)-S-lactoylglutathione + H2O -> H+ + glutathione + (R)-lactate in the cytosol. S-(2-Hydroxyacyl)glutathione hydrolase, encoded by (Ecto_sp3_F_contig13231_2471_1) or (Ecto_sp3_F_contig1011_201_1) or (Ecto_sp3_F_contig4817_12198_1).
Subsystem: methylglyoxal degradation I

- 3-methylbut-3-en-1-yl diphosphate <-> prenyl diphosphate in the cytosol. Isopentenyl-diphosphate delta3-delta2-isomerase, encoded by (Ecto_sp3_F_contig4646_11883_1) or (Ecto_sp3_F_contig1511_3596_1) or (Ecto_sp3_F_contig13613_2707_1).
- prenyl diphosphate + 3-methylbut-3-en-1-yl diphosphate -> geranyl diphosphate + diphosphate in the cytosol. prenyltransferase, encoded by (Ecto_sp3_F_contig9057_17230_1) or (Ecto_sp3_F_contig19240_5604_1) or (Ecto_sp3_F_contig18597_5348_1) or (Ecto_sp3_F_contig21272_6388_1) or (Ecto_sp3_F_contig8591_16773_1) or (Ecto_sp3_F_contig3594_10055_1) or (Ecto_sp3_F_contig24854_7494_1) or (Ecto_sp3_F_contig4856_12268_1) or (Ecto_sp3_F_contig8975_17139_1) or (Ecto_sp3_F_contig4138_11025_1) or (Ecto_sp3_F_contig6048_14020_1) or (Ecto_sp3_F_contig1572_3944_1) or (Ecto_sp3_F_contig2254_6809_1) or (Ecto_sp3_F_contig1511_3596_1) or (Ecto_sp3_F_contig1939_5675_1) or (Ecto_sp3_F_contig6815_14894_1) or (Ecto_sp3_F_contig8985_17151_1) or (Ecto_sp3_F_contig6048_14020_1 and Ecto_sp3_F_contig25865_7774_1) or (Ecto_sp3_F_contig15383_3752_1) or (Ecto_sp3_F_contig7441_15588_1) or (Ecto_sp3_F_contig10102_192_1) or (Ecto_sp3_F_contig3179_9233_1) or (Ecto_sp3_F_contig3203_9296_1) or (Ecto_sp3_F_contig907_17243_1) or (Ecto_sp3_F_contig4418_11493_1) or (Ecto_sp3_F_contig1572_3945_1) or (Ecto_sp3_F_contig25865_7774_1) or (Ecto_sp3_F_contig3594_10055_1 and Ecto_sp3_F_contig15383_3752_1) or (Ecto_sp3_F_contig19240_5604_1 and Ecto_sp3_F_contig4418_11493_1) or (Ecto_sp3_F_contig8985_17151_1 and Ecto_sp3_F_contig57097_13561_1) or (Ecto_sp3_F_contig6934_15026_1) or (Ecto_sp3_F_contig57097_13561_1) or (Ecto_sp3_F_contig3594_10055_1 and Ecto_sp3_F_contig15383_3752_1 and Ecto_sp3_F_contig15383_3753_1).
Subsystem: mono-trans, poly-cis decaprenyl phosphate biosynthesis

- prenyl diphosphate + 3-methylbut-3-en-1-yl diphosphate -> geranyl diphosphate + diphosphate in the cytosol. prenyltransferase, encoded by (Ecto_sp3_F_contig9057_17230_1) or (Ecto_sp3_F_contig19240_5604_1) or (Ecto_sp3_F_contig18597_5348_1) or (Ecto_sp3_F_contig21272_6388_1) or (Ecto_sp3_F_contig8591_16773_1) or (Ecto_sp3_F_contig3594_10055_1) or (Ecto_sp3_F_contig24854_7494_1) or (Ecto_sp3_F_contig4856_12268_1) or (Ecto_sp3_F_contig8975_17139_1) or (Ecto_sp3_F_contig4138_11025_1) or (Ecto_sp3_F_contig6048_14020_1) or (Ecto_sp3_F_contig1572_3944_1) or (Ecto_sp3_F_contig2254_6809_1) or (Ecto_sp3_F_contig1511_3596_1) or (Ecto_sp3_F_contig1939_5675_1) or (Ecto_sp3_F_contig6815_14894_1) or (Ecto_sp3_F_contig8985_17151_1) or (Ecto_sp3_F_contig6048_14020_1 and Ecto_sp3_F_contig25865_7774_1) or (Ecto_sp3_F_contig15383_3752_1) or (Ecto_sp3_F_contig7441_15588_1) or (Ecto_sp3_F_contig10102_192_1) or (Ecto_sp3_F_contig3179_9233_1) or (Ecto_sp3_F_contig3203_9296_1) or (Ecto_sp3_F_contig907_17243_1) or (Ecto_sp3_F_contig4418_11493_1) or (Ecto_sp3_F_contig1572_3945_1) or (Ecto_sp3_F_contig25865_7774_1) or (Ecto_sp3_F_contig3594_10055_1 and Ecto_sp3_F_contig15383_3752_1) or (Ecto_sp3_F_contig19240_5604_1 and Ecto_sp3_F_contig4418_11493_1) or (Ecto_sp3_F_contig8985_17151_1 and Ecto_sp3_F_contig57097_13561_1) or (Ecto_sp3_F_contig6934_15026_1) or (Ecto_sp3_F_contig57097_13561_1) or (Ecto_sp3_F_contig3594_10055_1 and Ecto_sp3_F_contig15383_3752_1 and Ecto_sp3_F_contig15383_3753_1).
Subsystem: ipsdienol biosynthesis

- prenyl diphosphate + 3-methylbut-3-en-1-yl diphosphate -> geranyl diphosphate + diphosphate in the cytosol. prenyltransferase, encoded by (Ecto_sp3_F_contig9057_17230_1) or (Ecto_sp3_F_contig19240_5604_1) or (Ecto_sp3_F_contig18597_5348_1) or (Ecto_sp3_F_contig21272_6388_1) or (Ecto_sp3_F_contig8591_16773_1) or (Ecto_sp3_F_contig3594_10055_1) or (Ecto_sp3_F_contig24854_7494_1) or (Ecto_sp3_F_contig4856_12268_1) or (Ecto_sp3_F_contig8975_17139_1) or (Ecto_sp3_F_contig4138_11025_1) or (Ecto_sp3_F_contig6048_14020_1) or (Ecto_sp3_F_contig1572_3944_1) or (Ecto_sp3_F_contig2254_6809_1) or (Ecto_sp3_F_contig1511_3596_1) or (Ecto_sp3_F_contig1939_5675_1) or (Ecto_sp3_F_contig6815_14894_1) or (Ecto_sp3_F_contig8985_17151_1) or (Ecto_sp3_F_contig6048_14020_1 and Ecto_sp3_F_contig25865_7774_1) or (Ecto_sp3_F_contig15383_3752_1) or (Ecto_sp3_F_contig7441_15588_1) or (Ecto_sp3_F_contig10102_192_1) or (Ecto_sp3_F_contig3179_9233_1) or (Ecto_sp3_F_contig3203_9296_1) or (Ecto_sp3_F_contig907_17243_1) or (Ecto_sp3_F_contig4418_11493_1) or (Ecto_sp3_F_contig1572_3945_1) or (Ecto_sp3_F_contig25865_7774_1) or (Ecto_sp3_F_contig3594_10055_1 and Ecto_sp3_F_contig15383_3752_1) or (Ecto_sp3_F_contig19240_5604_1 and Ecto_sp3_F_contig4418_11493_1) or (Ecto_sp3_F_contig8985_17151_1 and Ecto_sp3_F_contig57097_13561_1) or (Ecto_sp3_F_contig6934_15026_1) or (Ecto_sp3_F_contig57097_13561_1) or (Ecto_sp3_F_contig3594_10055_1 and Ecto_sp3_F_contig15383_3752_1 and Ecto_sp3_F_contig15383_3753_1).
Subsystem: (3S)-linalool biosynthesis

- prenyl diphosphate + 3-methylbut-3-en-1-yl diphosphate -> geranyl diphosphate + diphosphate in the cytosol. prenyltransferase, encoded by (Ecto_sp3_F_contig9057_17230_1) or (Ecto_sp3_F_contig19240_5604_1) or (Ecto_sp3_F_contig18597_5348_1) or (Ecto_sp3_F_contig21272_6388_1) or (Ecto_sp3_F_contig8591_16773_1) or (Ecto_sp3_F_contig3594_10055_1) or (Ecto_sp3_F_contig24854_7494_1) or (Ecto_sp3_F_contig4856_12268_1) or (Ecto_sp3_F_contig8975_17139_1) or (Ecto_sp3_F_contig4138_11025_1) or (Ecto_sp3_F_contig6048_14020_1) or (Ecto_sp3_F_contig1572_3944_1) or (Ecto_sp3_F_contig2254_6809_1) or (Ecto_sp3_F_contig1511_3596_1) or (Ecto_sp3_F_contig1939_5675_1) or (Ecto_sp3_F_contig6815_14894_1) or (Ecto_sp3_F_contig8985_17151_1) or (Ecto_sp3_F_contig6048_14020_1 and Ecto_sp3_F_contig25865_7774_1) or (Ecto_sp3_F_contig15383_3752_1) or (Ecto_sp3_F_contig7441_15588_1) or (Ecto_sp3_F_contig10102_192_1) or (Ecto_sp3_F_contig3179_9233_1) or (Ecto_sp3_F_contig3203_9296_1) or (Ecto_sp3_F_contig907_17243_1) or (Ecto_sp3_F_contig4418_11493_1) or (Ecto_sp3_F_contig1572_3945_1) or (Ecto_sp3_F_contig25865_7774_1) or (Ecto_sp3_F_contig3594_10055_1 and Ecto_sp3_F_contig15383_3752_1) or (Ecto_sp3_F_contig19240_5604_1 and Ecto_sp3_F_contig4418_11493_1) or (Ecto_sp3_F_contig8985_17151_1 and Ecto_sp3_F_contig57097_13561_1) or (Ecto_sp3_F_contig6934_15026_1) or (Ecto_sp3_F_contig57097_13561_1) or (Ecto_sp3_F_contig3594_10055_1 and Ecto_sp3_F_contig15383_3752_1 and Ecto_sp3_F_contig15383_3753_1).
Subsystem: geranyl diphosphate biosynthesis